One subsystem of BPE_RA8 (Devlin-Moyer/macaw), a genome-scale metabolic model of an organism or community that the file does not name: 3 reactions and 3 genes.

1. phosphatidylglycerophosphate synthase;phosphatidylglycerolphosphate synthase;CDP-diacylglycerol--glycerol-3-phosphate 3-phosphatidyltransferase;CDP-diacylglycerol glycerol-3-phosphate 3-phosphatidyltransferase, EC 2.7.8.5
   CDP-DAG + sn-glycerol 3-phosphate => CMP + 1-(3-sn-phosphatidyl)-sn-glycerol 3-phosphate + H+  (system)
   Genes: BP2082

2. phosphatidylglycerolphosphate phosphatase;phosphatidylglycerophosphatase, EC 3.1.3.27
   1-(3-sn-phosphatidyl)-sn-glycerol 3-phosphate + H2O => L-1-PHOSPHATIDYL-GLYCEROL + phosphate  (system)
   Genes: BP3488

3. cardiolipin synthase
   L-1-PHOSPHATIDYL-ETHANOLAMINE + L-1-PHOSPHATIDYL-GLYCEROL => CARDIOLIPIN + ethanolamine  (system)
   Genes: BP3092

Subsystem: cardiolipin biosynthesis III